Glyoxylate and dicarboxylate metabolism - Cutibacterium acnes HL096PA1
KEGG pathway pach00630
Organism: Cutibacterium acnes HL096PA1 (Prokaryotes > Bacteria > Actinomycetota > Cutibacterium)
Projected from a reference pathway through KEGG orthologs, so not all of it need apply to this organism.
Class: Metabolism > Carbohydrate metabolism

Glyoxylate cycle (module M00012, partly present)
1) Acetyl-CoA + Oxaloacetate <=> Citrate. Citrate + CoA <=> Acetyl-CoA + H2O + Oxaloacetate (R00351, EC 2.3.3.1). Catalysed by citrate synthase: PAGK_0759, PAGK_2181.
2) Citrate <=> cis-Aconitate. Citrate <=> cis-Aconitate + H2O (R01325, EC 4.2.1.3). Catalysed by aconitate hydratase A / 2-methylisocitrate dehydratase: PAGK_1090.
3) cis-Aconitate <=> Isocitrate. Isocitrate <=> cis-Aconitate + H2O (R01900, EC 4.2.1.3). Catalysed by aconitate hydratase A / 2-methylisocitrate dehydratase: PAGK_1090.
4) Isocitrate => Glyoxylate. Reaction R00479. No gene is listed for this step.
5) Acetyl-CoA + Glyoxylate => (S)-Malate. Reaction R00472 or R00473 then R10612. No gene is listed for this step.
6) (S)-Malate <=> Oxaloacetate. (S)-Malate + NAD+ <=> Oxaloacetate + NADH + H+ (R00342, EC 1.1.1.37). Catalysed by malate dehydrogenase: PAGK_1669.

Propanoyl-CoA metabolism, propanoyl-CoA => succinyl-CoA (module M00741, partly present)
1) Propanoyl-CoA => (S)-Methylmalonyl-CoA. ATP + Propanoyl-CoA + HCO3- <=> ADP + Orthophosphate + (S)-Methylmalonyl-CoA (R01859, EC 6.4.1.3). Catalysed by acetyl-CoA/propionyl-CoA/long-chain acyl-CoA carboxylase, biotin carboxylase, biotin carboxyl carrier protein: PAGK_1648; propionyl-CoA/long-chain acyl-CoA carboxylase carboxyl transferase subunit: PAGK_1636.
2) (S)-Methylmalonyl-CoA => (R)-Methylmalonyl-CoA. (R)-Methylmalonyl-CoA <=> (S)-Methylmalonyl-CoA (R02765, EC 5.1.99.1). Catalysed by methylmalonyl-CoA/ethylmalonyl-CoA epimerase: PAGK_1049.
3) (R)-Methylmalonyl-CoA <=> Succinyl-CoA (R00833, EC 5.4.99.2). Catalysed by methylmalonyl-CoA mutase: PAGK_1532, PAGK_1533.

Further reactions
* (2S)-Ethylmalonyl-CoA <=> (2R)-Ethylmalonyl-CoA (R09979, EC 5.1.99.1). Catalysed by methylmalonyl-CoA/ethylmalonyl-CoA epimerase: PAGK_1049.
* Hydrogen peroxide => Oxygen. 2 Hydrogen peroxide <=> Oxygen + 2 H2O (R00009, EC 1.11.1.6). Catalysed by catalase: PAGK_0097.
* Glyoxylate + L-Glutamate => 2-Oxoglutarate + Glycine. Glycine + 2-Oxoglutarate <=> Glyoxylate + L-Glutamate (R00372, EC 2.6.1.-). Catalysed by 2-aminoadipate transaminase: PAGK_2245.
* Glyoxylate => Glycine. L-Alanine + Glyoxylate <=> Pyruvate + Glycine (R00369, EC 2.6.1.-). Catalysed by 2-aminoadipate transaminase: PAGK_2245.
* Glycine => L-Serine. 5,10-Methylenetetrahydrofolate + Glycine + H2O <=> Tetrahydrofolate + L-Serine (R00945, EC 2.1.2.1). Catalysed by glycine hydroxymethyltransferase: PAGK_0389.
* Hydroxypyruvate => D-Glycerate. D-Glycerate + NAD+ <=> Hydroxypyruvate + NADH + H+ (R01388, EC 1.1.1.26). Catalysed by glyoxylate reductase: PAGK_2155.
* Glycine => Ammonia. Glycine + Tetrahydrofolate + NAD+ <=> 5,10-Methylenetetrahydrofolate + Ammonia + CO2 + NADH + H+ (R01221, EC 1.4.1.27). Catalysed by glycine cleavage system P protein (glycine dehydrogenase): PAGK_1386; dihydrolipoyl dehydrogenase: PAGK_0927; glycine cleavage system T protein (aminomethyltransferase): PAGK_1384; glycine cleavage system H protein: PAGK_1070, PAGK_1385.
* 2-Oxoglutarate + Glyoxylate => 2-Hydroxy-3-oxoadipate. 2-Hydroxy-3-oxoadipate + CO2 <=> 2-Oxoglutarate + Glyoxylate (R00474, EC 2.2.1.5). Catalysed by multifunctional 2-oxoglutarate metabolism enzyme: PAGK_0894.
* Glycolate <=> Glyoxylate. Glycolate + NAD+ <=> Glyoxylate + NADH + H+ (R00717, EC 1.1.1.26). Catalysed by glyoxylate reductase: PAGK_2155.
* L-Glutamate => L-Glutamine. ATP + L-Glutamate + Ammonia <=> ADP + Orthophosphate + L-Glutamine (R00253, EC 6.3.1.2). Catalysed by glutamine synthetase: PAGK_1457, PAGK_1464.
* D-Glycerate => 2-Phospho-D-glycerate. D-Glycerate + ATP <=> 2-Phospho-D-glycerate + ADP (R08572, EC 2.7.1.165). Catalysed by glycerate 2-kinase: PAGK_2208.
* 4-Hydroxy-2-oxoglutarate <=> Pyruvate + Glyoxylate (R00470, EC 4.1.3.42). Catalysed by 2-dehydro-3-deoxyphosphogluconate aldolase / (4S)-4-hydroxy-2-oxoglutarate aldolase: PAGK_0391, PAGK_2032.
* N-Formylderivatives => Formate. 10-Formyltetrahydrofolate + H2O <=> Formate + Tetrahydrofolate (R00944, EC 3.5.1.10). Catalysed by formyltetrahydrofolate deformylase: PAGK_1668.

Modules complete in this genome
* Glycine cleavage system (M00621)
